One subsystem of Shigella flexneri 2a str. 301_GCF_000006925.2.seed (wupeng1998/PEAR), a genome-scale metabolic model of Shigella flexneri 2a str. 301: 7 reactions and 5 genes.
The model file names no subsystems; reactions are grouped by the subsystem or pathway that their identifiers have in BiGG, VMH, KEGG or MetaCyc, so a group may be only a fragment of its pathway.

1. UDP-N-acetylmuramoyl-L-alanyl-D-glutamyl-L-lysine:alanyl-D-alanine, EC 6.3.2.10
   ATP + Ala-Ala + UDP-N-acetylmuramoyl-L-alanyl-gamma-D-glutamyl-L-lysine => ADP + Phosphate + H+ + UDPMurAc(oyl-L-Ala-D-gamma-Glu-L-Lys-D-Ala-D-Ala)  (cytosol)
   Genes: murF

2. UDPMurAc(oyl-L-Ala-D-gamma-Glu-L-Lys-D-Ala-D-Ala):undecaprenyl-phosphate phospho-N-acetylmuramoyl-pentapeptide-transferase, EC 2.7.8.13
   Undecaprenylphosphate + UDPMurAc(oyl-L-Ala-D-gamma-Glu-L-Lys-D-Ala-D-Ala) <=> UMP + MurAc(oyl-L-Ala-D-gamma-Glu-L-Lys-D-Ala-D-Ala)-diphospho- undecaprenol  (cytosol)
   Genes: mraY

3. UDP-N-acetylmuramoyl-L-alanyl-gamma-D-glutamyl-meso-2,6-diaminopimeloyl-D-alanyl-D-alanine:undecaprenyl-phosphate phospho-N-acetylmuramoyl-pentapeptide-transferase, EC 2.7.8.13
   Undecaprenylphosphate + UDP-N-acetylmuramoyl-L-alanyl-D-glutamyl-6-carboxy-L-lysyl-D-alanyl- D-alanine <=> UMP + Undecaprenyl-diphospho-N-acetylmuramoyl-L-alanyl-D-glutamyl-meso-2-6-diaminopimeloyl-D-alanyl-D-alanine  (cytosol)
   Genes: mraY

4. UDP-N-acetyl-D-glucosamine:undecaprenyl-diphospho-N-acetylmuramoyl-L-alanyl-gamma-D-glutamyl-meso-2,6-diaminopimeloyl-D-alanyl-D-alanine 4-beta-N-acetylglucosaminlytransferase, EC 2.4.1.227
   UDP-N-acetylglucosamine + Undecaprenyl-diphospho-N-acetylmuramoyl-L-alanyl-D-glutamyl-meso-2-6-diaminopimeloyl-D-alanyl-D-alanine <=> UDP + Undecaprenyl-diphospho-N-acetylmuramoyl--N-acetylglucosamine-L-ala-D-glu-meso-2-6-diaminopimeloyl-D-ala-D-ala  (cytosol)
   Genes: murG

5. UDP-N-acetyl-D-glucosamine:N-acetyl-alpha-D-muramyl(oyl-L-Ala-gamma-D-Glu-L-Lys-D-Ala-D-Ala)-diphosphoundecaprenol 4-beta-N-acetylglucosaminlytransferase, EC 2.4.1.227
   UDP-N-acetylglucosamine + MurAc(oyl-L-Ala-D-gamma-Glu-L-Lys-D-Ala-D-Ala)-diphospho- undecaprenol <=> UDP + Undecaprenyl-diphospho-N-acetylmuramoyl-(N-acetylglucosamine)-L-alanyl-gamma-D-glutamyl-L-lysyl-D-alanyl-D-alanine  (cytosol)
   Genes: murG

6. Undecaprenyl-diphospho-N-acetylmuramoyl-(N-acetylglucosamine)-L-alanyl-gamma-D-glutamyl-L-lysyl-D-alanyl-D-alanine:ammonia ligase (ADP-forming), EC 6.3.5.-
   ATP + NH3 + Undecaprenyl-diphospho-N-acetylmuramoyl-(N-acetylglucosamine)-L-alanyl-gamma-D-glutamyl-L-lysyl-D-alanyl-D-alanine => ADP + Phosphate + H+ + Undecaprenyl-diphospho-N-acetylmuramoyl-(N-acetylglucosamine)-L-alanyl-D-isoglutaminyl-L-lysyl-D-alanyl-D-alanine  (cytosol)
   Genes: glnA

7. Undecaprenyl-diphosphate phosphohydrolase, EC 3.6.1.27
   H2O + Bactoprenyl diphosphate => Phosphate + 2 H+ + Undecaprenylphosphate  (cytosol)
   Genes: uppP

Subsystem: Peptidoglycan biosynthesis